One subsystem of filtered-Reactions.tbl (DriesClose/Validation-PaRMMoSaHN), a genome-scale metabolic model of an organism or community that the file does not name: 4 reactions and 2 genes.

- L-Arabinose ⇌ L-Ribulose in the cytosol. L-Arabinose aldose-ketose-isomerase (EC 5.3.1.4), encoded by MAHDIM_08155.
- beta-L-Arabinose ⇌ L-Ribulose in the cytosol. L-Arabinose aldose-ketose-isomerase (EC 5.3.1.4), encoded by MAHDIM_08155.
- alpha-L-Arabinose ⇌ L-Ribulose in the cytosol. L-Arabinose aldose-ketose-isomerase (EC 5.3.1.4), encoded by MAHDIM_08155.
- L-ribulose-5-phosphate ⇌ D-Xylulose5-phosphate in the cytosol. L-ribulose-5-phosphate 4-epimerase (EC 5.1.3.4), encoded by MAHDIM_08160.

Genes: MAHDIM_08155, MAHDIM_08160

Subsystem: L-arabinose degradation I